# Glycolysis / Gluconeogenesis - Moritella sp. 24
KEGG pathway mori00010
Organism: Moritella sp. 24 (Prokaryotes > Bacteria > other Gammaproteobacteria > Alteromonadales)
The steps and any description are KEGG's general ones. This genome's genes are matched to them by orthology.
Only part of this genome's gene assignments is listed here.
Class: Metabolism > Carbohydrate metabolism

## Reactions
Phosphoenolpyruvate => Pyruvate. ATP + Pyruvate <=> ADP + Phosphoenolpyruvate (R00200, EC 2.7.1.40). Catalysed by pyruvate kinase: pykF (HWV00_09540), pyk (HWV00_16085).
Acetate => Acetyl-CoA. ATP + Acetate + CoA <=> AMP + Diphosphate + Acetyl-CoA (R00235, EC 6.2.1.1). Catalysed by acetyl-CoA synthetase: acs (HWV00_02045).
Ethanol <=> Acetaldehyde. Ethanol + NAD+ <=> Acetaldehyde + NADH + H+ (R00754, EC 1.1.1.1). Catalysed by acetaldehyde dehydrogenase / alcohol dehydrogenase: adhE (HWV00_14455).
D-Glucose => alpha-D-Glucose 6-phosphate. Protein N(pi)-phospho-L-histidine + D-Glucose <=> Protein histidine + alpha-D-Glucose 6-phosphate (R02738, EC 2.7.1.199). Catalysed by glucose PTS system EIICB or EIICBA component: ptsG (HWV00_17995).
